28133.90 (emmamglass/Bacterial_Pathogens_GENRE_Database): fatty acid beta-oxidation II (peroxisome)
Organism: Prevotella nigrescens
3 reactions and 2 genes.
The model file names no subsystems; reactions are grouped by the subsystem or pathway that their identifiers have in BiGG, VMH, KEGG or MetaCyc, so a group may be only a fragment of its pathway.
Gene identifiers with a prefix, such as fnu:FN1424, appear to be sequence matches in KEGG and can belong to other species.

reaction | equation | compartment | EC | gene rule | PMID
rxn35693_c: Acyl-Coa Oxidase | Hexanoyl-CoA + O2 => (2E)-Hexenoyl-CoA + H2O2 | cytosol | 1.3.3.6 | fnu:FN1424 or lbi:LEPBI_I1259 | -
rxn35692_c: Acyl-Coa Oxidase | Myristoyl-CoA + O2 => (2E)-Tetradecenoyl-CoA + H2O2 | cytosol | 1.3.3.6 | lbi:LEPBI_I1259 | -
rxn35691_c: Acyl-Coa Oxidase | O2 + Palmitoyl-CoA => (2E)-Hexadecenoyl-CoA + H2O2 | cytosol | 1.3.3.6 | lbi:LEPBI_I1259 | -

Genes: fnu:FN1424, lbi:LEPBI_I1259